Cardiolipin Biosynthesis CL(14:0/15:1(9Z)/18:0/25:1(9Z)) (PW008938)

Organism: Saccharomyces cerevisiae S288C
Source: YMDB

Reactions of these enzymes among the pathway's metabolites
1. PA(14:0/15:1(9Z)) + Hydrogen Ion + Cytidine triphosphate => Pyrophosphate + CDP-DG(14:0/15:1(9Z)); enzyme: Phosphatidate cytidylyltransferase (CDS1), Phosphatidate cytidylyltransferase, mitochondrial (TAM41)
2. CDP-DG(14:0/15:1(9Z)) + Glycerol 3-phosphate => PGP(16:0/16:0) + Hydrogen Ion + Cytidine monophosphate; enzyme: CDP-diacylglycerol--glycerol-3-phosphate 3-phosphatidyltransferase (PGS1)
3. PGP(16:0/16:0) + water => phosphate + PG(16:0/16:0); enzyme: Phosphatidylglycerophosphatase GEP4, mitochondrial (GEP4)
4. PG(16:0/16:0) + CDP-DG(18:0/25:1(9Z)) => Cytidine monophosphate + Hydrogen Ion + CL(14:0/15:1(9Z)/18:0/25:1(9Z)); enzyme: Cardiolipin synthase (CRD1)
5. CL(14:0/15:1(9Z)/18:0/25:1(9Z)) => 1-MLCL(0:0/16:0/16:0/16:0); enzyme: Cld1p (N1P9W4)
6. 2-MLCL(16:0/16:0/16:0/0:0) => CL(14:0/15:1(9Z)/18:0/25:1(9Z)); enzyme: Taz1p (N1NWI7)

Proteins
Probable 1-acyl-sn-glycerol-3-phosphate acyltransferase (SLC1, YDL052C, P33333); Glycerol-3-phosphate O-acyltransferase 1 (GPT1, YBL011W, P32784); Glycerol-3-phosphate O-acyltransferase 2 (GPT2, YKR067W, P36148); Lysophospholipid acyltransferase (ALE1, YOR175C, Q08548); CDP-diacylglycerol--glycerol-3-phosphate 3-phosphatidyltransferase (PGS1, YCL004W, P25578); Phosphatidate cytidylyltransferase (CDS1, YBR029C, P38221); Cardiolipin synthase (CRD1, YDL142C, Q07560); Lipase 5 (TGL5, YOR081C, Q12043); Lipase 4 (TGL4, YKR089C, P36165); Phosphatidylglycerophosphatase GEP4, mitochondrial (GEP4, YHR100C, P38812); Taz1p (N1NWI7); Cld1p (N1P9W4); Mitochondrial distribution and morphology protein 35 (MDM35, YKL053C-A, O60200); Mitochondrial distribution and morphology protein 10 (MDM10, YAL010C, P18409); Maintenance of mitochondrial morphology protein 1 (MMM1, YLL006W, P41800); Mitochondrial distribution and morphology protein 34 (MDM34, YGL219C, P53083); Phosphatidate cytidylyltransferase, mitochondrial (TAM41, YGR046W, P53230); Protein UPS1, mitochondrial (UPS1, YLR193C, Q05776); Lysophosphatidic acid:oleoyl-CoA acyltransferase 1 (LOA1, YPR139C, Q06508); Mitochondrial distribution and morphology protein 12 (MDM12, YOL009C, Q92328)

Metabolites
Coenzyme A; Glycerol 3-phosphate; Pyrophosphate; LPA(16:0/0:0); Cytidine triphosphate; Palmityl-CoA; Dihydroxyacetone phosphate; Cytidine monophosphate; NADPH; NADP; hexadec-2-enoyl-CoA; palmitoyl-CoA; hydron; water; phosphate; PA(16:0/16:1(9Z)); CL(14:0/15:1(9Z)/18:0/25:1(9Z)); 1-MLCL(0:0/16:0/16:0/16:0); 2-MLCL(16:0/16:0/16:0/0:0); CDP-DG(14:0/15:1(9Z)); CDP-DG(18:0/25:1(9Z)); PA(14:0/15:1(9Z)); PGP(16:0/16:0); PG(16:0/16:0); Glycerone phosphate